Cardiolipin Biosynthesis CL(10:0/i-15:0/18:0/i-22:0) (SMP0181441, PW183133)

Organism: Homo sapiens
Category: Metabolic

Description
Cardiolipin (CL) is an important component of the inner mitochondrial membrane where it constitutes about 20% of the total lipid composition. It is essential for the optimal function of numerous enzymes that are involved in mitochondrial energy metabolism (Wikipedia). Cardiolipin biosynthesis occurs mainly in the mitochondria, but there also exists an alternative synthesis route for CDP-diacylglycerol that takes place in the endoplasmic reticulum. This second route may supplement this pathway. All membrane-localized enzymes are coloured dark green in the image. First, dihydroxyacetone phosphate (or glycerone phosphate) from glycolysis is used by the cytosolic enzyme glycerol-3-phosphate dehydrogenase [NAD(+)] to synthesize sn-glycerol 3-phosphate. Second, the mitochondrial outer membrane enzyme glycerol-3-phosphate acyltransferase esterifies an acyl-group to the sn-1 position of sn-glycerol 3-phosphate to form 1-acyl-sn-glycerol 3-phosphate (lysophosphatidic acid or LPA). Third, the enzyme 1-acyl-sn-glycerol-3-phosphate acyltransferase converts LPA into phosphatidic acid (PA or 1,2-diacyl-sn-glycerol 3-phosphate) by esterifying an acyl-group to the sn-2 position of the glycerol backbone. PA is then transferred to the inner mitochondrial membrane to continue cardiolipin synthesis. Fourth, magnesium-dependent phosphatidate cytidylyltransferase catalyzes the conversion of PA into CDP-diacylglycerol. Fifth, CDP-diacylglycerol--glycerol-3-phosphate 3-phosphatidyltransferase synthesizes phosphatidylglycerophosphate (PGP). Sixth, phosphatidylglycerophosphatase and protein-tyrosine phosphatase dephosphorylates PGP to form phosphatidylglycerol (PG). Last, cardiolipin synthase catalyzes the synthesis of cardiolipin by transferring a phosphatidyl group from a second CDP-diacylglycerol to PG. It requires a divalent metal cation cofactor.

References
PMID 16678169, PMID 21173190, PMID 22409430, PMID 16460752, PMID 24549054, PMID 7772607, PMID 14702039, PMID 17974005